Degradation of aromatic compounds - Chloroflexus aurantiacus
KEGG pathway cau01220
Organism: Chloroflexus aurantiacus (Prokaryotes > Bacteria > Chloroflexota > Chloroflexus)
Projected from a reference pathway through KEGG orthologs, so not all of it need apply to this organism.
Class: Pathway map

Microorganisms are known to be capable of degrading diverse chemical substances including man-made chemicals in the environment that are mostly aromatic compounds. This diagram illustrates combination patterns of reaction modules for biodegradation of aromatic compounds, consisting of three main types of ring dihydroxylation modules, followed by meta- or ortho-cleavage modules, together with an optional preprocessing module for converting methyl group to carboxyl group on the aromatic ring.

Catechol meta-cleavage, catechol => acetyl-CoA / 4-methylcatechol => propanoyl-CoA (module M00569, complete in this genome):
Step 1: Catechol => 2-Hydroxymuconate semialdehyde. Catechol + Oxygen <=> 2-Hydroxymuconate semialdehyde (R00816, EC 1.13.11.2). Catalysed by catechol 2,3-dioxygenase: Caur_2791.
Step 2: 2-Hydroxymuconate semialdehyde => 2-Hydroxymuconate. 2-Hydroxymuconate semialdehyde + NAD+ + H2O <=> 2-Hydroxymuconate + NADH + H+ (R02762, EC 1.2.1.85). Catalysed by aminomuconate-semialdehyde/2-hydroxymuconate-6-semialdehyde dehydrogenase: Caur_1356.
Step 3: 2-Hydroxymuconate <=> gamma-Oxalocrotonate (R03966, EC 5.3.2.6). Catalysed by 4-oxalocrotonate tautomerase: Caur_1354.
Step 4: gamma-Oxalocrotonate => 2-Hydroxy-2,4-pentadienoate. Reaction R02602. No gene is listed for this step.
- Alternative to steps 2-4: 2-Hydroxymuconate semialdehyde => 2-Hydroxy-2,4-pentadienoate. 2-Hydroxy-2,4-pentadienoate + Formate <=> 2-Hydroxymuconate semialdehyde + H2O (R02604, EC 3.7.1.9). Catalysed by 2-hydroxymuconate-semialdehyde hydrolase: Caur_1353.
Step 5: 2-Hydroxy-2,4-pentadienoate => 4-Hydroxy-2-oxopentanoate. 2-Hydroxy-2,4-pentadienoate + H2O <=> 4-Hydroxy-2-oxopentanoate (R02601, EC 4.2.1.80). Catalysed by 2-keto-4-pentenoate hydratase: Caur_1357.
Step 6: 4-Hydroxy-2-oxopentanoate => Pyruvate + Acetaldehyde. Acetaldehyde + Pyruvate <=> 4-Hydroxy-2-oxopentanoate (R00750, EC 4.1.3.39). Catalysed by 4-hydroxy 2-oxovalerate aldolase: Caur_1351.
Step 7: Acetaldehyde => Acetyl-CoA. Acetaldehyde + CoA + NAD+ <=> Acetyl-CoA + NADH + H+ (R00228, EC 1.2.1.10). Catalysed by acetaldehyde dehydrogenase: Caur_1350.
Step 8: New starting compound: 4-Methylcatechol => 2-Hydroxy-5-methyl-cis,cis-muconic semialdehyde. 4-Methylcatechol + Oxygen <=> 2-Hydroxy-5-methyl-cis,cis-muconic semialdehyde (R05295, EC 1.13.11.2). Catalysed by catechol 2,3-dioxygenase: Caur_2791.
Step 9: 2-Hydroxy-5-methyl-cis,cis-muconic semialdehyde => 2-Hydroxy-5-methyl-cis,cis-muconate. 2-Hydroxy-5-methyl-cis,cis-muconic semialdehyde + NAD+ + H2O <=> 2-Hydroxy-5-methyl-cis,cis-muconate + NADH + H+ (R05353, EC 1.2.1.85). Catalysed by aminomuconate-semialdehyde/2-hydroxymuconate-6-semialdehyde dehydrogenase: Caur_1356.
Step 10: 2-Hydroxy-5-methyl-cis,cis-muconate <=> 2-Oxo-5-methyl-cis-muconate (R05389, EC 5.3.2.6). Catalysed by 4-oxalocrotonate tautomerase: Caur_1354.
Step 11: 2-Oxo-5-methyl-cis-muconate => 2-Hydroxy-cis-hex-2,4-dienoate. Reaction R05374. No gene is listed for this step.
- Alternative to steps 9-11: 2-Hydroxy-5-methyl-cis,cis-muconic semialdehyde => 2-Hydroxy-cis-hex-2,4-dienoate. 2-Hydroxy-5-methyl-cis,cis-muconic semialdehyde + H2O <=> Formate + 2-Hydroxy-cis-hex-2,4-dienoate (R05865, EC 3.7.1.9). Catalysed by 2-hydroxymuconate-semialdehyde hydrolase: Caur_1353.
Step 12: 2-Hydroxy-cis-hex-2,4-dienoate => 4-Hydroxy-2-oxohexanoic acid. Reaction R05864. No gene is listed for this step.
Step 13: 4-Hydroxy-2-oxohexanoic acid => Pyruvate + Propanal. Reaction R05298. No gene is listed for this step.
Step 14: Propanal => Propanoyl-CoA. Reaction R09097. No gene is listed for this step.

Further reactions:
- trans-Cinnamate => cis-3-(3-Carboxyethenyl)-3,5-cyclohexadiene-1,2-diol. trans-Cinnamate + Oxygen + NADH + H+ <=> cis-3-(3-Carboxyethenyl)-3,5-cyclohexadiene-1,2-diol + NAD+ (R06783, EC 1.14.12.19). Catalysed by 3-phenylpropionate/trans-cinnamate dioxygenase ferredoxin component: Caur_3486.
- 2,3-Dihydroxytoluene => 2-Hydroxy-6-keto-2,4-heptadienoate. 2,3-Dihydroxytoluene + Oxygen <=> 2-Hydroxy-6-keto-2,4-heptadienoate (R04089, EC 1.13.11.2). Catalysed by catechol 2,3-dioxygenase: Caur_2791.
- 4-Hydroxyphenylacetate => 3,4-Dihydroxyphenylacetate. 4-Hydroxyphenylacetate + Oxygen + NADH + H+ <=> 3,4-Dihydroxyphenylacetate + NAD+ + H2O (R02698, EC 1.14.14.9). Catalysed by 4-hydroxyphenylacetate 3-monooxygenase: Caur_1347.
- 3-Vinylcatechol => 2-Hydroxy-6-oxoocta-2,4,7-trienoate. 3-Vinylcatechol + Oxygen <=> 2-Hydroxy-6-oxoocta-2,4,7-trienoate (R05404, EC 1.13.11.2). Catalysed by catechol 2,3-dioxygenase: Caur_2791.
- 2-Hydroxy-6-oxoocta-2,4,7-trienoate => Acrylic acid + 2-Hydroxy-2,4-pentadienoate. 2-Hydroxy-6-oxoocta-2,4,7-trienoate + H2O <=> 2-Hydroxy-2,4-pentadienoate + Acrylic acid (R05362, EC 3.7.1.9). Catalysed by 2-hydroxymuconate-semialdehyde hydrolase: Caur_1353.
- Phenylpropanoate => cis-3-(Carboxy-ethyl)-3,5-cyclo-hexadiene-1,2-diol. Phenylpropanoate + Oxygen + NADH + H+ <=> cis-3-(Carboxy-ethyl)-3,5-cyclo-hexadiene-1,2-diol + NAD+ (R06782, EC 1.14.12.19). Catalysed by 3-phenylpropionate/trans-cinnamate dioxygenase ferredoxin component: Caur_3486.
- 1-Hydroxymethylnaphthalene => 1-Naphthaldehyde. 1-Hydroxymethylnaphthalene + NAD+ <=> 1-Naphthaldehyde + NADH + H+ (R06917, EC 1.1.1.1). Catalysed by alcohol dehydrogenase: Caur_1113; alcohol dehydrogenase, propanol-preferring: Caur_1113, Caur_2281, Caur_2809.
- (2-Naphthyl)methanol => 2-Naphthaldehyde. (2-Naphthyl)methanol + NAD+ <=> 2-Naphthaldehyde + NADH + H+ (R06927, EC 1.1.1.1). Catalysed by alcohol dehydrogenase: Caur_1113; alcohol dehydrogenase, propanol-preferring: Caur_1113, Caur_2281, Caur_2809.

Modules complete in this genome:
- Catechol meta-cleavage, catechol => acetyl-CoA / 4-methylcatechol => propanoyl-CoA (M00569)
